One subsystem of SRR9275274.asm1 (Gibbons-Lab/2021_microbiome_course_data), a genome-scale metabolic model of an organism or community that the file does not name: 6 reactions and 6 genes.
The model file names no subsystems; reactions are grouped by the subsystem or pathway that their identifiers have in BiGG, VMH, KEGG or MetaCyc, so a group may be only a fragment of its pathway.

1. GABA transport via ABC system  periplasm
   4-Aminobutanoate [periplasm] + ATP [cytosol] + H2O [cytosol] -> 4-Aminobutanoate [cytosol] + ADP [cytosol] + H+ [cytosol] + Phosphate [cytosol]
   Genes: k141_39_68

2. Carnosine transport via ABC system  periplasm
   ATP [cytosol] + L-Carnosine [periplasm] + H2O [cytosol] -> ADP [cytosol] + L-Carnosine [cytosol] + H+ [cytosol] + Phosphate [cytosol]

3. Phenylacetaldehyde transport via ABC system  periplasm
   ATP [cytosol] + H2O [cytosol] + Phenylacetaldehyde [periplasm] -> ADP [cytosol] + H+ [cytosol] + Phenylacetaldehyde [cytosol] + Phosphate [cytosol]
   Genes: k141_30_174

4. Phenyl ethylamine transport via ABC system  periplasm
   ATP [cytosol] + H2O [cytosol] + Phenethylamine [periplasm] -> ADP [cytosol] + H+ [cytosol] + Phenethylamine [cytosol] + Phosphate [cytosol]
   Genes: k141_30_174

5. Siroheme transport via ABC system  periplasm to cytosol
   ATP [cytosol] + H2O [cytosol] + Siroheme [periplasm] -> ADP [cytosol] + H+ [cytosol] + Phosphate [cytosol] + Siroheme [cytosol]
   Genes: k141_39_65 and k141_85_50

6. Urea transport via ABC system (periplasm)
   ATP [cytosol] + H2O [cytosol] + Urea [periplasm] -> ADP [cytosol] + H+ [cytosol] + Phosphate [cytosol] + Urea [cytosol]
   Genes: k141_39_44 or k141_73_33

Subsystem: Transport, ABC system